One subsystem of AGORA2 Escherichia coli O26 H11 str CVM9952, a genome-scale metabolic model of Escherichia coli O26 H11 str CVM9952, version 2.01: 26 reactions and 28 genes.

1. 3-hydroxycinnamate hydroxylase, EC 1.14.13.-
   3-hydroxycinnamic acid + H+ + NADH + O2 => 2,3-dihydroxicinnamic acid + H2O + NAD+  (cytosol)
   Genes: BD54_RS22550

2. 3-(3-hydroxy-phenyl)propionate hydroxylase, EC 1.14.13.-
   3-(3-hydroxy-phenyl)propionate + H+ + NADH + O2 => 3-(2,3-Dihydroxyphenyl)propanoate + H2O + NAD+  (cytosol)
   Genes: BD54_RS22550

3. Cinnamate dioxygenase, EC 1.14.12.19, 1.14.12.-
   trans-Cinnamate + H+ + NADH + O2 => cis-3-(3-carboxyethenyl)-3,5-cyclohexadiene-1,2-diol + NAD+  (cytosol)
   Genes: BD54_RS07160 or BD54_RS07165

4. 2,3-dihydroxycinnamate dehydrogenase, EC 1.3.1.87
   cis-3-(3-carboxyethenyl)-3,5-cyclohexadiene-1,2-diol + NAD+ => 2,3-dihydroxicinnamic acid + H+ + NADH  (cytosol)
   Genes: BD54_RS07175

5. 3-deoxy-D-arabino-heptulosonate 7-phosphate synthetase, EC 4.1.2.15
   D-Erythrose 4-phosphate + H2O + Phosphoenolpyruvate => 2-Dehydro-3-deoxy-D-arabino-heptonate 7-phosphate + phosphate  (cytosol)
   Genes: unknown genes and (BD54_RS04955 or BD54_RS01045)

6. 3-dehydroquinate synthase, EC 4.2.3.4
   2-Dehydro-3-deoxy-D-arabino-heptonate 7-phosphate => 3-Dehydroquinate + phosphate  (cytosol)
   Genes: BD54_RS19125

7. 3-dehydroquinate dehydratase, irreversible, EC 4.2.1.10
   3-Dehydroquinate => 3-Dehydroshikimate + H2O  (cytosol)
   Genes: BD54_RS00995

8. shikimate dehydrogenase, EC 1.1.1.25
   3-Dehydroshikimate + H+ + NADPH <=> NADP+ + Shikimate  (cytosol)
   Genes: BD54_RS03495 or BD54_RS00990

9. shikimate kinase, EC 2.7.1.71
   ATP + Shikimate => ADP + H+ + Shikimate 5-phosphate  (cytosol)
   Genes: 1163738.3.1659_1.peg

10. 3-phosphoshikimate 1-carboxyvinyltransferase, EC 2.5.1.19
   Phosphoenolpyruvate + Shikimate 5-phosphate <=> 5-O-(1-Carboxyvinyl)-3-phosphoshikimate + phosphate  (cytosol)
   Genes: 1163738.3.2519_6.peg

11. chorismate synthase, EC 4.2.3.5
   5-O-(1-Carboxyvinyl)-3-phosphoshikimate => chorismate + phosphate  (cytosol)
   Genes: 1163738.3.1401_9.peg

12. chorismate mutase, EC 5.4.99.5
   chorismate => Prephenate  (cytosol)
   Genes: 1163738.3.4514_10_23.peg or 1163738.3.4515_10_13.peg or 1163738.3.476_10.peg

13. L-arogenate:2-oxoglutarate aminotransferase, EC 2.6.1.57
   L-Arogenate + Oxaloacetate <=> L-aspartate + Prephenate  (cytosol)
   Genes: 1163738.3.1229_16_21.peg or 1163738.3.1229_16_21.peg or 1163738.3.2092_20.peg or 1163738.3.4967_21.peg or 1163738.3.4968_21.peg or 1163738.3.60_16.peg or 1163738.3.787_21.peg

14. prephenate dehydratase, EC 4.2.1.51
   H+ + Prephenate => CO2 + H2O + keto-phenylpyruvate  (cytosol)
   Genes: 1163738.3.4515_10_13.peg

15. Phenylalanine Transaminase, EC 2.6.1.1, 2.6.1.42, 2.6.1.5, 2.6.1.57, 2.6.1.58, 2.6.1.9
   2-Oxoglutarate + L-phenylalanine <=> L-glutamate + keto-phenylpyruvate  (cytosol)
   Genes: 1163738.3.1229_16_21.peg or 1163738.3.1229_16_21.peg or 1163738.3.2092_20.peg or 1163738.3.4967_21.peg or 1163738.3.4968_21.peg or 1163738.3.60_16.peg or 1163738.3.787_21.peg

16. 2-hydroxy-6-ketonona-2,4-dienedioic acid hydrolase, EC 3.7.1.-
   H2O + 2-Hydroxy-6-oxonona-2,4-diene-1,9-dioate => H+ + 2-Oxopent-4-enoate + Succinate  (cytosol)
   Genes: BD54_RS22540

17. 2-oxopent-4-enoate hydratase, EC 4.2.1.80
   H2O + 2-Oxopent-4-enoate => 4-Hydroxy-2-oxopentanoate  (cytosol)
   Genes: BD54_RS22535

18. 4-hydroxy-2-oxopentanoate aldolase, EC 4.1.3.39
   4-Hydroxy-2-oxopentanoate => Acetaldehyde + Pyruvate  (cytosol)
   Genes: BD54_RS22525

19. 2-hydroxy-6-ketononotrienedioate hydrolase, EC 3.7.1.14
   H2O + 2-hydroxy-6-ketononatrienedioate => Fumarate + H+ + 2-Oxopent-4-enoate  (cytosol)
   Genes: BD54_RS22540

20. Melilotate 3-monooxygenase, EC 1.14.13.4
   H+ + Melilotate + NADH + O2 => 3-(2,3-Dihydroxyphenyl)propanoate + H2O + NAD+  (cytosol)
   Genes: BD54_RS22550

21. Phenylpropanoate Dioxygenase, EC 1.14.12.19
   H+ + NADH + O2 + Phenylpropanoate => cis-3-(3-carboxyethyl)-3,5-cyclohexadiene-1,2-diol + NAD+  (cytosol)
   Genes: BD54_RS07160 or BD54_RS07165 or (BD54_RS07180 and BD54_RS07170)

22. 2,3-dihydroxyphenylpropionate dehydrogenase, EC 1.3.1.87
   cis-3-(3-carboxyethyl)-3,5-cyclohexadiene-1,2-diol + NAD+ => 3-(2,3-Dihydroxyphenyl)propanoate + H+ + NADH  (cytosol)
   Genes: BD54_RS07175

23. Phenylacetaldehyde:NAD+ Oxidoreductase Phenylalanine Metabolism Styrene Degradation, EC 1.2.1.5
   H2O + NAD+ + phenylacetaldehyde => 2 H+ + NADH + phenylacetate  (cytosol)
   Genes: BD54_RS20965

24. Phenylacetate Coenzyme A Ligase, EC 6.2.1.30
   ATP + CoA + phenylacetate => AMP + phenylacetyl-CoA(4-) + Diphosphate  (cytosol)

25. predicted multicomponent oxygenase/reductase subunit for phenylacetic acid degradation, EC 1.14.13.149
   H2O + O2 + phenylacetyl-CoA(4-) => cis-dihydrodiol derivative of phenylacetyl-CoA  (cytosol)

26. Beta-ketoadipyl-CoA thiolase, EC 2.3.1.16
   CoA + cis-dihydrodiol derivative of phenylacetyl-CoA + H2O => Acetyl-CoA + 3-hydroxyadipyl-CoA  (cytosol)

Genes: BD54_RS22550, 1163738.3.4514_10_23.peg, 1163738.3.4515_10_13.peg, 1163738.3.476_10.peg, 1163738.3.1401_9.peg, BD54_RS07160, BD54_RS07165, BD54_RS04955, BD54_RS01045, BD54_RS07175, BD54_RS19125, BD54_RS00995, BD54_RS22540, BD54_RS22525, 1163738.3.1229_16_21.peg, 1163738.3.2092_20.peg, 1163738.3.4967_21.peg, 1163738.3.4968_21.peg, 1163738.3.60_16.peg, 1163738.3.787_21.peg, BD54_RS22535, BD54_RS07180, BD54_RS07170, 1163738.3.2519_6.peg, BD54_RS03495, BD54_RS00990, 1163738.3.1659_1.peg, BD54_RS20965

Subsystem: Phenylalanine metabolism